# Biosynthesis of nucleotide sugars - Aeromonas schubertii
KEGG pathway asr01250
Organism: Aeromonas schubertii (Prokaryotes > Bacteria > other Gammaproteobacteria > Aeromonas)
Genes are placed on KEGG's reference pathway by orthology. The organism may not use every step.
Only part of this genome's gene assignments is listed here.
Class: Pathway map

UDP-MurNAc biosynthesis, Fru-6P => UDP-MurNAc (module M00995, complete in this genome):
1. D-Fructose 6-phosphate => D-Glucosamine 6-phosphate. L-Glutamine + D-Fructose 6-phosphate <=> L-Glutamate + D-Glucosamine 6-phosphate (R00768, EC 2.6.1.16). Catalysed by glutamine---fructose-6-phosphate transaminase (isomerizing): glmS (WL1483_4184).
2. D-Glucosamine 6-phosphate => alpha-D-Glucosamine 1-phosphate. alpha-D-Glucosamine 1-phosphate <=> D-Glucosamine 6-phosphate (R02060, EC 5.4.2.10). Catalysed by phosphoglucosamine mutase: glmM (WL1483_4300).
3. alpha-D-Glucosamine 1-phosphate => N-Acetyl-alpha-D-glucosamine 1-phosphate. Acetyl-CoA + alpha-D-Glucosamine 1-phosphate <=> CoA + N-Acetyl-alpha-D-glucosamine 1-phosphate (R05332, EC 2.3.1.157). Catalysed by bifunctional UDP-N-acetylglucosamine pyrophosphorylase / glucosamine-1-phosphate N-acetyltransferase: glmU (WL1483_3711).
4. N-Acetyl-alpha-D-glucosamine 1-phosphate => UDP-N-acetyl-alpha-D-glucosamine. UTP + N-Acetyl-alpha-D-glucosamine 1-phosphate <=> Diphosphate + UDP-N-acetyl-alpha-D-glucosamine (R00416, EC 2.7.7.23). Catalysed by bifunctional UDP-N-acetylglucosamine pyrophosphorylase / glucosamine-1-phosphate N-acetyltransferase: glmU.
5. UDP-N-acetyl-alpha-D-glucosamine => UDP-N-acetyl-3-(1-carboxyvinyl)-D-glucosamine. Phosphoenolpyruvate + UDP-N-acetyl-alpha-D-glucosamine <=> UDP-N-acetyl-3-(1-carboxyvinyl)-D-glucosamine + Orthophosphate (R00660, EC 2.5.1.7). Catalysed by UDP-N-acetylglucosamine 1-carboxyvinyltransferase: murA (WL1483_3107).
6. UDP-N-acetyl-3-(1-carboxyvinyl)-D-glucosamine => UDP-N-acetylmuramate. UDP-N-acetylmuramate + NAD+ <=> UDP-N-acetyl-3-(1-carboxyvinyl)-D-glucosamine + NADH + H+ (R03191, EC 1.3.1.98). Catalysed by UDP-N-acetylmuramate dehydrogenase: murB (WL1483_309). Alternatively: UDP-N-acetylmuramate + NADP+ <=> UDP-N-acetyl-3-(1-carboxyvinyl)-D-glucosamine + NADPH + H+ (R03192, EC 1.3.1.98). Catalysed by UDP-N-acetylmuramate dehydrogenase: murB.

ADP-LDmanHep biosynthesis, sedoheptulose-7P => ADP-LDmanHep (module M00064, complete in this genome):
1. Sedoheptulose 7-phosphate <=> D-glycero-beta-D-manno-Heptose 7-phosphate (R05645, EC 5.3.1.28). Catalysed by D-sedoheptulose 7-phosphate isomerase: gmhA (WL1483_1537).
2. D-glycero-beta-D-manno-Heptose 7-phosphate => D-glycero-beta-D-manno-Heptose 1,7-bisphosphate. ATP + D-glycero-beta-D-manno-Heptose 7-phosphate <=> ADP + D-glycero-beta-D-manno-Heptose 1,7-bisphosphate (R05646, EC 2.7.1.167). Catalysed by D-beta-D-heptose 7-phosphate kinase / D-beta-D-heptose 1-phosphate adenosyltransferase: hldE (WL1483_3640).
3. D-glycero-beta-D-manno-Heptose 1,7-bisphosphate => D-glycero-beta-D-manno-Heptose 1-phosphate. D-glycero-beta-D-manno-Heptose 1,7-bisphosphate + H2O <=> D-glycero-beta-D-manno-Heptose 1-phosphate + Orthophosphate (R05647, EC 3.1.3.82). Catalysed by D-glycero-D-manno-heptose 1,7-bisphosphate phosphatase: gmhB1 (WL1483_2423).
4. D-glycero-beta-D-manno-Heptose 1-phosphate => ADP-D-glycero-beta-D-manno-heptose. ATP + D-glycero-beta-D-manno-Heptose 1-phosphate <=> Diphosphate + ADP-D-glycero-beta-D-manno-heptose (R05644, EC 2.7.7.70). Catalysed by D-beta-D-heptose 7-phosphate kinase / D-beta-D-heptose 1-phosphate adenosyltransferase: hldE.
5. ADP-D-glycero-beta-D-manno-heptose <=> ADP-L-glycero-beta-D-manno-heptose (R05176, EC 5.1.3.20). Catalysed by ADP-L-glycero-D-manno-heptose 6-epimerase: hldD (WL1483_478).

CMP-KDO biosynthesis, ribulose-5P => CMP-KDO (module M00063, complete in this genome):
1. D-Ribulose 5-phosphate => D-Arabinose 5-phosphate. D-Arabinose 5-phosphate <=> D-Ribulose 5-phosphate (R01530, EC 5.3.1.13). Catalysed by arabinose-5-phosphate isomerase: kdsD (WL1483_1872).
2. D-Arabinose 5-phosphate => 3-Deoxy-D-manno-octulosonate 8-phosphate. 3-Deoxy-D-manno-octulosonate 8-phosphate + Orthophosphate <=> Phosphoenolpyruvate + D-Arabinose 5-phosphate + H2O (R03254, EC 2.5.1.55). Catalysed by 2-dehydro-3-deoxyphosphooctonate aldolase (KDO 8-P synthase): kdsA (WL1483_2126).
3. 3-Deoxy-D-manno-octulosonate 8-phosphate => 3-Deoxy-D-manno-octulosonate. 3-Deoxy-D-manno-octulosonate 8-phosphate + H2O <=> 3-Deoxy-D-manno-octulosonate + Orthophosphate (R03350, EC 3.1.3.45). Catalysed by 3-deoxy-D-manno-octulosonate 8-phosphate phosphatase (KDO 8-P phosphatase): kdsC (WL1483_3748).
4. 3-Deoxy-D-manno-octulosonate => CMP-3-deoxy-D-manno-octulosonate. CTP + 3-Deoxy-D-manno-octulosonate <=> Diphosphate + CMP-3-deoxy-D-manno-octulosonate (R03351, EC 2.7.7.38). Catalysed by 3-deoxy-manno-octulosonate cytidylyltransferase (CMP-KDO synthetase): kdsB (WL1483_4044).

UDP-Glc biosynthesis, Glc => UDP-Glc (module M00549, complete in this genome):
1. alpha-D-Glucose => alpha-D-Glucose 6-phosphate. ATP + alpha-D-Glucose <=> ADP + alpha-D-Glucose 6-phosphate (R01786, EC 2.7.1.2). Catalysed by glucokinase: glk (WL1483_2442). Alternatively: Polyphosphate + alpha-D-Glucose <=> Polyphosphate + alpha-D-Glucose 6-phosphate (R02189, EC 2.7.1.63). Catalysed by polyphosphate glucokinase: ppgK (WL1483_3049).
2. alpha-D-Glucose 6-phosphate => D-Glucose 1-phosphate. D-Glucose 1-phosphate <=> alpha-D-Glucose 6-phosphate (R00959, EC 5.4.2.2). Catalysed by phosphoglucomutase: pgm (WL1483_1049).
3. D-Glucose 1-phosphate => UDP-glucose. UTP + D-Glucose 1-phosphate <=> Diphosphate + UDP-glucose (R00289, EC 2.7.7.9). Catalysed by UTP--glucose-1-phosphate uridylyltransferase: galU (WL1483_2682).

Und-P-alpha-L-Ara4N biosynthesis, UDP-Glc => UDP-L-Ara4FN => Und-P-alpha-L-Ara4N (module M00761, complete in this genome):
1. UDP-glucose => UDP-glucuronate. UDP-glucose + H2O + 2 NAD+ <=> UDP-glucuronate + 2 NADH + 2 H+ (R00286, EC 1.1.1.22). Catalysed by UDPglucose 6-dehydrogenase: udg (WL1483_1988).
2. UDP-glucuronate => UDP-L-Ara4O. UDP-glucuronate + NAD+ <=> UDP-L-Ara4O + CO2 + NADH + H+ (R07658, EC 1.1.1.305). Catalysed by UDP-4-amino-4-deoxy-L-arabinose formyltransferase / UDP-glucuronic acid dehydrogenase (UDP-4-keto-hexauronic acid decarboxylating): arnA (WL1483_257).
3. UDP-L-Ara4O => UDP-L-Ara4N. UDP-L-Ara4O + L-Glutamate <=> UDP-L-Ara4N + 2-Oxoglutarate (R07659, EC 2.6.1.87). Catalysed by UDP-4-amino-4-deoxy-L-arabinose-oxoglutarate aminotransferase: arnB (WL1483_2713).
4. UDP-L-Ara4N => UDP-L-Ara4FN. 10-Formyltetrahydrofolate + UDP-L-Ara4N <=> Tetrahydrofolate + UDP-L-Ara4FN (R07660, EC 2.1.2.13). Catalysed by UDP-4-amino-4-deoxy-L-arabinose formyltransferase / UDP-glucuronic acid dehydrogenase (UDP-4-keto-hexauronic acid decarboxylating): arnA.
5. UDP-L-Ara4FN => Undecaprenyl phosphate alpha-L-Ara4FN. UDP-L-Ara4FN + di-trans,poly-cis-Undecaprenyl phosphate <=> Undecaprenyl phosphate alpha-L-Ara4FN + UDP (R07661, EC 2.4.2.53). Catalysed by undecaprenyl-phosphate 4-deoxy-4-formamido-L-arabinose transferase: arnC (WL1483_3200).
6. Undecaprenyl phosphate alpha-L-Ara4FN => Undecaprenyl phosphate alpha-L-Ara4N. Undecaprenyl phosphate alpha-L-Ara4FN + H2O <=> Undecaprenyl phosphate alpha-L-Ara4N + Formate (R07662, EC 3.5.1.-). Catalysed by undecaprenyl phosphate-alpha-L-ara4FN deformylase: arnD (WL1483_926).

dTDP-L-Rha biosynthesis, Glc-1P => dTDP-L-Rha (module M00793, complete in this genome):
1. D-Glucose 1-phosphate => dTDP-glucose. dTTP + D-Glucose 1-phosphate <=> Diphosphate + dTDP-glucose (R02328, EC 2.7.7.24). Catalysed by glucose-1-phosphate thymidylyltransferase: rmlA (WL1483_2270).
2. dTDP-glucose => dTDP-4-oxo-6-deoxy-D-glucose. dTDP-glucose <=> dTDP-4-oxo-6-deoxy-D-glucose + H2O (R06513, EC 4.2.1.46). Catalysed by dTDP-glucose 4,6-dehydratase: rfbB (WL1483_3491).
3. dTDP-4-oxo-6-deoxy-D-glucose <=> dTDP-4-dehydro-beta-L-rhamnose (R06514, EC 5.1.3.13). Catalysed by dTDP-4-dehydrorhamnose 3,5-epimerase: rfbC (WL1483_2493).
4. dTDP-4-dehydro-beta-L-rhamnose => dTDP-L-rhamnose. dTDP-L-rhamnose + NADP+ <=> dTDP-4-dehydro-beta-L-rhamnose + NADPH + H+ (R02777, EC 1.1.1.133). Catalysed by dTDP-4-dehydrorhamnose reductase: rfbD (WL1483_3701).

UDP-MurNAc biosynthesis, anhMurNAc => UDP-MurNAc (module M00996, complete in this genome):
1. 1,6-Anhydro-N-acetyl-beta-muramate => N-Acetylmuramic acid 6-phosphate. ATP + 1,6-Anhydro-N-acetyl-beta-muramate + H2O <=> ADP + N-Acetylmuramic acid 6-phosphate (R12755, EC 2.7.1.170). Catalysed by anhydro-N-acetylmuramic acid kinase: anmK (WL1483_1086).
2. N-Acetylmuramic acid 6-phosphate => N-Acetylmuramate. N-Acetylmuramic acid 6-phosphate + H2O <=> N-Acetylmuramate + Orthophosphate (R11785, EC 3.1.3.105). Catalysed by N-acetyl-D-muramate 6-phosphate phosphatase: gph (WL1483_1320).
3. N-Acetylmuramate => N-Acetylmuramic acid alpha-1-phosphate. N-Acetylmuramate + ATP <=> N-Acetylmuramic acid alpha-1-phosphate + ADP (R11024, EC 2.7.1.221). Catalysed by N-acetylmuramate 1-kinase: WL1483_3237.
4. N-Acetylmuramic acid alpha-1-phosphate => UDP-N-acetylmuramate. N-Acetylmuramic acid alpha-1-phosphate + UTP <=> UDP-N-acetylmuramate + Diphosphate (R11025, EC 2.7.7.99). Catalysed by N-acetyl-alpha-D-muramate 1-phosphate uridylyltransferase: WL1483_1299.

UDP-Gal biosynthesis, Gal => UDP-Gal (module M00554, complete in this genome):
1. alpha-D-Galactose => alpha-D-Galactose 1-phosphate. ATP + alpha-D-Galactose <=> ADP + alpha-D-Galactose 1-phosphate (R01092, EC 2.7.1.6). Catalysed by galactokinase: galK (WL1483_3653).
2. alpha-D-Galactose 1-phosphate => UDP-alpha-D-galactose. UDP-glucose + alpha-D-Galactose 1-phosphate <=> D-Glucose 1-phosphate + UDP-alpha-D-galactose (R00955, EC 2.7.7.12). Catalysed by UDPglucose--hexose-1-phosphate uridylyltransferase: galT (WL1483_3664).

UDP-Galf biosynthesis, UDP-Glc => UDP-Galf (module M01004, complete in this genome):
1. UDP-glucose <=> UDP-alpha-D-galactose (R00291, EC 5.1.3.2). Catalysed by UDP-glucose 4-epimerase: galE (WL1483_1057), galE (WL1483_4055).
2. UDP-alpha-D-galactose <=> UDP-alpha-D-galactofuranose (R00505, EC 5.4.99.9). Catalysed by UDP-galactopyranose mutase: WL1483_522.

CMP-Pse5Ac7Ac biosynthesis, UDP-GlcNAc => CMP-Pse5Ac7Ac (module M01007, partly present):
1. UDP-N-acetyl-alpha-D-glucosamine => UDP-2-acetamido-2,6-dideoxy-beta-L-arabino-hexos-4-ulose. UDP-N-acetyl-alpha-D-glucosamine <=> UDP-2-acetamido-2,6-dideoxy-beta-L-arabino-hexos-4-ulose + H2O (R09697, EC 4.2.1.115). Catalysed by UDP-N-acetylglucosamine 4,6-dehydratase: pseB (WL1483_3667).
2. UDP-2-acetamido-2,6-dideoxy-beta-L-arabino-hexos-4-ulose => UDP-4-amino-4,6-dideoxy-N-acetyl-beta-L-altrosamine. Reaction R09825.
3. UDP-4-amino-4,6-dideoxy-N-acetyl-beta-L-altrosamine => UDP-2,4-bis(acetamido)-2,4,6-trideoxy-beta-L-altropyranose. Reaction R09842.
4. UDP-2,4-bis(acetamido)-2,4,6-trideoxy-beta-L-altropyranose => 2,4-Bis(acetamido)-2,4,6-trideoxy-beta-L-altropyranose. UDP-2,4-bis(acetamido)-2,4,6-trideoxy-beta-L-altropyranose + H2O <=> 2,4-Bis(acetamido)-2,4,6-trideoxy-beta-L-altropyranose + UDP (R09834, EC 3.6.1.57). Catalysed by UDP-2,4-diacetamido-2,4,6-trideoxy-beta-L-altropyranose hydrolase: WL1483_1145.
5. 2,4-Bis(acetamido)-2,4,6-trideoxy-beta-L-altropyranose => Pseudaminic acid. Reaction R09841.
6. Pseudaminic acid => CMP-pseudaminic acid. Pseudaminic acid + CTP <=> CMP-pseudaminic acid + Diphosphate (R09843, EC 2.7.7.81). Catalysed by pseudaminic acid cytidylyltransferase: pseF (WL1483_1130).

GDP-DDmanHep biosynthesis, sedoheptulose-7P => GDP-DDmanHep (module M01028, partly present):
1. Sedoheptulose 7-phosphate <=> D-glycero-alpha-D-manno-Heptose 7-phosphate (R09769, EC 5.3.1.28). Catalysed by D-sedoheptulose 7-phosphate isomerase: gmhA.
2. D-glycero-alpha-D-manno-Heptose 7-phosphate => D-glycero-alpha-D-manno-Heptose 1,7-bisphosphate. Reaction R09770.
3. D-glycero-alpha-D-manno-Heptose 1,7-bisphosphate => D-glycero-alpha-D-manno-Heptose 1-phosphate. D-glycero-alpha-D-manno-Heptose 1,7-bisphosphate + H2O <=> D-glycero-alpha-D-manno-Heptose 1-phosphate + Orthophosphate (R09771, EC 3.1.3.83). Catalysed by D-glycero-D-manno-heptose 1,7-bisphosphate phosphatase: gmhB1.
4. D-glycero-alpha-D-manno-Heptose 1-phosphate => GDP-D-glycero-alpha-D-manno-heptose. Reaction R09772.

Further reactions:
* UDP-N-acetyl-alpha-D-glucosamine => UDP-2-acetamido-4-dehydro-2,6-dideoxyglucose. UDP-N-acetyl-alpha-D-glucosamine <=> UDP-2-acetamido-4-dehydro-2,6-dideoxyglucose + H2O (R10266, EC 4.2.1.135). Catalysed by UDP-N-acetylglucosamine 4,6-dehydratase: capD (WL1483_158).
* D-Fructose 6-phosphate <=> D-Mannose 6-phosphate. D-Mannose 6-phosphate <=> D-Fructose 6-phosphate (R00772, EC 5.3.1.8). Catalysed by mannose-6-phosphate isomerase: manA (WL1483_1378).
* N-Acetyl-D-glucosamine => N-Acetyl-D-glucosamine 6-phosphate. ATP + N-Acetyl-D-glucosamine <=> ADP + N-Acetyl-D-glucosamine 6-phosphate (R01201, EC 2.7.1.59). Catalysed by N-acetylglucosamine kinase: nagK (WL1483_2445).
* D-Glucose 1-phosphate => ADP-glucose. ATP + D-Glucose 1-phosphate <=> Diphosphate + ADP-glucose (R00948, EC 2.7.7.27). Catalysed by glucose-1-phosphate adenylyltransferase: glgC1 (WL1483_2172), glgC (WL1483_3254).
* alpha-D-Glucose 6-phosphate <=> D-Fructose 6-phosphate (R13199, EC 5.3.1.9). Catalysed by glucose-6-phosphate isomerase: pgi (WL1483_1037).
* UDP-L-arabinose <=> UDP-L-arabinofuranose (R09009, EC 5.4.99.9). Catalysed by UDP-galactopyranose mutase: WL1483_522.
* N-Acetyl-D-glucosamine => N-Acetyl-alpha-D-glucosamine 1-phosphate. N-Acetyl-D-glucosamine + ATP <=> N-Acetyl-alpha-D-glucosamine 1-phosphate + ADP (R08968, EC 2.7.1.162, 2.7.1.-). Catalysed by N-acetylmuramate 1-kinase: WL1483_3237.
* D-Fructose => D-Fructose 6-phosphate. ATP + D-Fructose <=> ADP + D-Fructose 6-phosphate (R00760, EC 2.7.1.4). Catalysed by fructokinase: mak (WL1483_2294).

Modules complete in this genome:
* CMP-KDO biosynthesis, ribulose-5P => CMP-KDO (M00063)
* ADP-LDmanHep biosynthesis, sedoheptulose-7P => ADP-LDmanHep (M00064)
* UDP-Glc biosynthesis, Glc => UDP-Glc (M00549)
* Und-P-alpha-L-Ara4N biosynthesis, UDP-Glc => UDP-L-Ara4FN => Und-P-alpha-L-Ara4N (M00761)
* UDP-Gal biosynthesis, Gal => UDP-Gal (M00554)
* dTDP-L-Rha biosynthesis, Glc-1P => dTDP-L-Rha (M00793)
* UDP-GlcNAc biosynthesis, prokaryotes, Fru-6P => UDP-GlcNAc (M00909)
* UDP-MurNAc biosynthesis, Fru-6P => UDP-MurNAc (M00995)
* UDP-MurNAc biosynthesis, anhMurNAc => UDP-MurNAc (M00996)
* UDP-Galf biosynthesis, UDP-Glc => UDP-Galf (M01004)
